688246.3 (emmamglass/ProbioticsAndWomensHealth): Amino sugar and nucleotide sugar metabolism
Organism: Hallella multisaccharivorax DSM 17128
14 reactions and 28 genes.
The model file names no subsystems; reactions are grouped by the subsystem or pathway that their identifiers have in BiGG, VMH, KEGG or MetaCyc, so a group may be only a fragment of its pathway.
The model names genes by KEGG entries, such as bhl:Bache_2159. These are probably homologs, not this organism's own genes.

1. rxn04703, EC 1.1.1.-
   2 NAD + H2O + UDP-N-acetyl-D-galactosamine <-> UDP-N-acetyl-D-galactosaminuronic acid + 2 NADH + 3 H+  (cytosol)
   Genes: bhl:Bache_2159

2. chitobiose N-acetylglucosaminohydrolase, EC 3.2.1.52
   Chitobiose + H2O <-> 2 N-Acetyl-beta-D-glucosamine  (cytosol)
   Genes: bxy:BXY_34510 or bcac:CGC64_08295 or bun:Bun01g_36790 or boa:Bovatus_02011 or boa:Bovatus_00313 or abra:BN85314460 or gdj:Gdia_1396 or alq:C7Y71_007030 or smb:smi_1537 or rbc:BN938_1947 or pdt:Prede_1035 or psac:PSM36_0405

3. N-acetyl-D-glucosamine 2-epimerase, EC 5.1.3.8
   N-Acetyl-beta-D-glucosamine <-> N-Acetyl-D-mannosamine  (cytosol)
   Genes: pje:CRM71_04670

4. N-Acetylneuraminate pyruvate-lyase (N-acetyl-D-mannosamine-forming), EC 4.1.3.3
   5-acetamido-3,5-dideoxy-D-glycero-beta-D-galacto-non-2-ulopyranosonate <-> N-Acetyl-D-mannosamine + Pyruvate  (cytosol)
   Genes: pje:CRM71_09435

5. N-Acetylmuramate 6-Phosphate Hydro-Lyase (N-Acetyl-D-Glucosamine 6-Phosphate Forming), EC 4.2.1.126
   2-acetamido-3-O-[(1R)-1-carboxylatoethyl]-2-deoxy-6-O-phosphonato-beta-D-glucopyranose + H2O <-> D-Lactate + N-Acetyl-D-glucosamine 6-phosphate  (cytosol)
   Genes: bvs:BARVI_06120 or psac:PSM36_0399

6. Udp-N-Acetylglucosamine Hydro-Lyase (Inverting; Udp-2-Acetamido-2,6-Dideoxy-Beta-L-Arabino-Hexos-4-Ulose-Forming), EC 4.2.1.115
   UDP-N-acetylglucosamine -> UDP-2-acetamido-2,6-dideoxy-beta-L-arabino-4-hexulose + H2O  (cytosol)
   Genes: bfx:BC359_09920

7. Udp-4-Amino-4,6-Dideoxy-N-Acetyl-Beta-L-Altrosamine:2-Oxoglutarate Aminotransferase, EC 2.6.1.92
   UDP-2-acetamido-4-amino-2,4,6-trideoxy-beta-L-altrose + 2-Oxoglutarate <-> L-Glutamate + UDP-2-acetamido-2,6-dideoxy-beta-L-arabino-4-hexulose  (cytosol)
   Genes: mcub:MCBB_1288

8. Phosphoenolpyruvate:Udp-N-Acetyl-D-Glucosamine 1-Carboxyvinyl-Transferase, EC 2.5.1.7
   UDP-N-acetylglucosamine + Phosphoenolpyruvate -> UDP-N-acetylglucosamine enolpyruvate + Phosphate  (cytosol)
   Genes: pdt:Prede_1172

9. UDP-N-acetylmuramate:NADP+ oxidoreductase, EC 1.1.1.158, 1.3.1.98
   NADP + UDP-MurNAc <-> NADPH + H+ + UDP-N-acetylglucosamine enolpyruvate  (cytosol)
   Genes: pdt:Prede_0478

10. UDP-N-acetylmuramate:NADP+ oxidoreductase, EC 1.1.1.158, 1.3.1.98
   UDP-MurNAc + NAD <-> NADH + H+ + UDP-N-acetylglucosamine enolpyruvate  (cytosol)
   Genes: pdt:Prede_0478

11. UDP-N-acetyl-D-glucosamine 2-epimerase, EC 5.1.3.14
   UDP-N-acetylglucosamine <-> UDP-N-acetyl-D-mannosamine  (cytosol)
   Genes: pdt:Prede_0837

12. Udp-4-Deoxy-4-Formamido-L-Arabinose:Undecaprenyl-Phosphate 4-Deoxy-4-Formamido-L-Arabinosyltransferase, EC 2.4.2.-, 2.7.8.30
   UDP-L-Ara4FN + H+ + Undecaprenylphosphate <-> Undecaprenyl phosphate alpha-L-Ara4FN + UDP  (cytosol)
   Genes: dbr:Deba_2097 or fmy:HO273_13025

13. Atp:D-Glucosamine 6-Phosphotransferase, EC 2.7.1.1, 2.7.1.8
   GLUM + ATP <-> ADP + H+ + D-Glucosamine phosphate  (cytosol)
   Genes: smiz:4412673_03048 or pgi:PG_1100

14. D-Glucosamine-6-Phosphate Aminohydrolase (Ketol Isomerizing), EC 3.5.99.6
   D-Glucosamine phosphate + H2O <-> 6-O-phosphonato-beta-D-fructofuranose + NH3  (cytosol)
   Genes: peo:AS203_02660 or pro:HMPREF0669_00653

Genes: bhl:Bache_2159, bxy:BXY_34510, bcac:CGC64_08295, bun:Bun01g_36790, boa:Bovatus_02011, boa:Bovatus_00313, abra:BN85314460, gdj:Gdia_1396, alq:C7Y71_007030, smb:smi_1537, rbc:BN938_1947, pdt:Prede_1035, psac:PSM36_0405, peo:AS203_02660, pro:HMPREF0669_00653, bvs:BARVI_06120, psac:PSM36_0399, bfx:BC359_09920, mcub:MCBB_1288, pdt:Prede_1172, pdt:Prede_0837, dbr:Deba_2097, fmy:HO273_13025, smiz:4412673_03048, pgi:PG_1100, pje:CRM71_09435, pje:CRM71_04670, pdt:Prede_0478